One subsystem of Path2Models BMID000000141745, a genome-scale metabolic model of Microcystis aeruginosa (strain NIES-843): 1 reaction and 3 genes.
The model assigns no subsystems; reactions are grouped by the KEGG pathway of their KEGG reaction, so a group may be only a fragment of its pathway. Arrows are two-way because the pipeline did not curate directions.

1. (1S,2R)-1-C-(indol-3-yl)glycerol 3-phosphate D-glyceraldehyde-3-phosphate-lyase, EC 4.1.2.8, 4.2.1.20
   indole + D-glyceraldehyde 3-phosphate <-> (1S,2R)-1-C-(indol-3-yl)glycerol 3-phosphate(2-)  (intracellular)
   Genes: MAE_20980 or MetaCyc_GHO8_1783_MONOMER or MetaCyc_GHO8_2106_MONOMER

Genes: MAE_20980, MetaCyc_GHO8_1783_MONOMER, MetaCyc_GHO8_2106_MONOMER

Subsystem: Benzoxazinoid biosynthesis